Naphthalene degradation in Limosilactobacillus reuteri
Subsystem of Lactobacillus reuteri strain HI24 (Tjmoutinho/Lactobacillus), a genome-scale metabolic model of Limosilactobacillus reuteri. It holds 7 reactions and 8 genes.
The model file names no subsystems; reactions are grouped by the subsystem or pathway that their identifiers have in BiGG, VMH, KEGG or MetaCyc, so a group may be only a fragment of its pathway.

reaction | equation | compartment | EC | gene rule | PMID
rxn04723 | H2O + NAD + 3-Methylsalicylaldehyde <=> NADH + 2 H+ + 3-Methylsalicylate | cytosol | 1.2.1.- | 1598_._264_._peg_._811 | -
(2-naphthyl)methanol:NAD+ oxidoreductase | NAD + (2-Naphthyl)methanol <=> NADH + H+ + 2-Naphthaldehyde | cytosol | 1.1.1.1 | 1598_._264_._peg_._195 or 1598_._264_._peg_._1961 or 1598_._264_._peg_._2011 or 1598_._264_._peg_._2012 or 1598_._264_._peg_._2110 or 1598_._264_._peg_._599 or 1598_._264_._peg_._633 | -
rxn04737 | H2O + NAD + 2-Naphthaldehyde <=> NADH + 2 H+ + 2-Naphthoic acid | cytosol | 1.2.1.- | 1598_._264_._peg_._811 | -
salicylaldehyde:NAD+ oxidoreductase | H2O + NAD + Salicylaldehyde <=> NADH + 2 H+ + SALC | cytosol | 1.2.1.-, 1.2.1.65 | 1598_._264_._peg_._811 | -
1-hydroxymethylnaphthalene:NAD+ oxidoreductase | NAD + 1-Naphthalenemethanol <=> NADH + H+ + 1-Naphthaldehyde | cytosol | 1.1.1.1 | 1598_._264_._peg_._195 or 1598_._264_._peg_._1961 or 1598_._264_._peg_._2011 or 1598_._264_._peg_._2012 or 1598_._264_._peg_._2110 or 1598_._264_._peg_._599 or 1598_._264_._peg_._633 | -
rxn04727 | H2O + NAD + 1-Naphthaldehyde <=> NADH + 2 H+ + 1-Naphthoic acid | cytosol | 1.2.1.- | 1598_._264_._peg_._811 | -
rxn04744 | H2O + NAD + 4-Hydroxymethylsalicylaldehyde <=> NADH + 2 H+ + 4-Hydroxymethylsalicylate | cytosol | 1.2.1.- | 1598_._264_._peg_._811 | -